Path2Models BMID000000142214: Ubiquinone and other terpenoid-quinone biosynthesis
Organism: Vibrio cholerae serotype O1 (strain ATCC 39541 / Ogawa 395 / O395)
30 reactions and 35 genes.
The model assigns no subsystems; reactions are grouped by the KEGG pathway of their KEGG reaction, so a group may be only a fragment of its pathway. Arrows are two-way because the pipeline did not curate directions.

- H2O + 1,4-dihydroxy-2-naphthoyl-CoA(4-) <-> H(+) + 4-(2'-carboxyphenyl)-4-oxobutyryl-CoA in the intracellular. 4-(2-carboxyphenyl)-4-oxobutanoyl-CoA dehydratase (cyclizing) (EC 4.1.3.36), encoded by VC395_2088 or MetaCyc_GI4W_1644_MONOMER.
- diphosphate(3-) + AMP + 4-(2'-carboxyphenyl)-4-oxobutyryl-CoA <-> CoA + 2-succinatobenzoate + ATP in the intracellular. O-Succinylbenzoate:CoA ligase (AMP-forming) (EC 6.2.1.26), encoded by VC395_2086 or MetaCyc_GI4W_1642_MONOMER.
- 2-succinatobenzoate + H2O <-> (1R,6R)-2-(3-carboxylatopropanoyl)-6-hydroxycyclohexa-2,4-diene-1-carboxylate in the intracellular. (1R,6R)-6-hydroxy-2-succinylcyclohexa-2,4-diene-1-carboxylate hydrolyase (2-succinylbenzoate-forming) (EC 4.2.1.113), encoded by VC395_2087 or MetaCyc_GI4W_1643_MONOMER.
- (1R,6R)-2-(3-carboxylatopropanoyl)-6-hydroxycyclohexa-2,4-diene-1-carboxylate + pyruvate <-> 2-succinyl-5-enolpyruvyl-6-hydroxy-3-cyclohexene-1-carboxylate in the intracellular. 2-succinyl-6-hydroxy-2,4-cyclohexadiene-1-carboxylate synthase (EC 4.2.99.20), encoded by VC395_2089 or MetaCyc_GI4W_1645_MONOMER.
- H(+) + 2-oxoglutarate + isochorismate(2-) <-> CO(2) + 2-succinyl-5-enolpyruvyl-6-hydroxy-3-cyclohexene-1-carboxylate in the intracellular. 2-succinyl-5-enolpyruvyl-6-hydroxy-3-cyclohexene-1-carboxylate synthase (EC 2.2.1.9), encoded by VC395_2090 or MetaCyc_GI4W_1646_MONOMER.
- H(+) + 4-Hydroxy-3-polyprenylbenzoate <-> CO(2) + 2-Polyprenylphenol in the intracellular. 4-hydroxy-3-polyprenylbenzoate carboxy-lyase (EC 4.1.1.-), encoded by VC395_0353 or VC395_2654.
- H2O + NADP(+) + 2-Polyprenyl-6-hydroxyphenol <-> H(+) + dioxygen + 2-Polyprenylphenol + NADPH in the intracellular. 2-polyprenylphenol,NADPH:oxygen oxidoreductase (6-hydroxylating), encoded by VC395_0095.
- 3-(all-trans-octaprenyl)benzene-1,2-diol + H2O + NADP(+) <-> H(+) + 2-octaprenylphenol + dioxygen + NADPH in the intracellular. R04987 (EC 1.14.13.-), encoded by VC395_0095 or MetaCyc_GI4W_2474_MONOMER.
- H(+) + 4-hydroxy-3-octaprenylbenzoate <-> CO(2) + 2-octaprenylphenol in the intracellular. 3-octaprenyl-4-hydroxybenzoate carboxy-lyase (EC 4.1.1.-), encoded by VC395_0353 or VC395_2654 or MetaCyc_GI4W_2725_MONOMER.
- CO(2) + homogentisate <-> 3-(4-hydroxyphenyl)pyruvate + dioxygen in the intracellular. 4-Hydroxyphenylpyruvate:oxygen oxidoreductase (hydroxylating,decarboxylating) (EC 1.13.11.27), encoded by VC395_1463 or MetaCyc_GI4W_1050_MONOMER.
- 2-oxoglutarate + L-tyrosine zwitterion <-> 3-(4-hydroxyphenyl)pyruvate + L-glutamate in the intracellular. L-tyrosine:2-oxoglutarate aminotransferase (EC 2.6.1.1, 2.6.1.5, 2.6.1.57, 2.6.1.9), encoded by VC395_1201 or VC395_1412 or MetaCyc_GI4W_1001_MONOMER or MetaCyc_GI4W_3312_MONOMER.
- H2O + 2-Polyprenyl-6-methoxy-1,4-benzoquinone <-> dioxygen + 2-Polyprenyl-6-methoxyphenol in the intracellular. R08773 (EC 1.14.13.-), encoded by VC395_2590.
- H(+) + S-adenosyl-L-homocysteine + 2-Polyprenyl-6-methoxyphenol <-> S-adenosyl-L-methionine + 2-Polyprenyl-6-hydroxyphenol in the intracellular. S-adenosyl-L-methionine:3-polyprenylcatechol 1-O-methyltransferase (EC 2.1.1.222), encoded by VC395_1376.
- H(+) + 2-methoxy-6-(all-trans-octaprenyl)phenol + S-adenosyl-L-homocysteine <-> S-adenosyl-L-methionine + 3-(all-trans-octaprenyl)benzene-1,2-diol in the intracellular. S-adenosyl-L-methionine:3-(all-trans-octaprenyl)benzene-1,2-diol 2-O-methyltransferase (EC 2.1.1.222, 2.1.1.64), encoded by VC395_1376 or MetaCyc_GI4W_966_MONOMER.
- S-adenosyl-L-homocysteine + Ubiquinone <-> S-adenosyl-L-methionine + 2-Polyprenyl-3-methyl-5-hydroxy-6-methoxy-1,4-benzoquinone in the intracellular. R08781 (EC 2.1.1.114, 2.1.1.64), encoded by VC395_1376.
- H2O + NADP(+) + 2-Polyprenyl-3-methyl-5-hydroxy-6-methoxy-1,4-benzoquinone <-> H(+) + dioxygen + NADPH + 2-Polyprenyl-3-methyl-6-methoxy-1,4-benzoquinone in the intracellular. R08775 (EC 1.14.13.-), encoded by VC395_0978.
- S-adenosyl-L-homocysteine + 2-Polyprenyl-3-methyl-6-methoxy-1,4-benzoquinone <-> S-adenosyl-L-methionine + 2-Polyprenyl-6-methoxy-1,4-benzoquinone in the intracellular. R08774 (EC 2.1.1.201), encoded by VC395_0097.
- H(+) + S-adenosyl-L-homocysteine + Ubiquinone-8 <-> S-adenosyl-L-methionine + 5-hydroxy-6-methoxy-3-methyl-2-octaprenyl-1,4-benzoquinone in the intracellular. R05614 (EC 2.1.1.64), encoded by VC395_1376.
- H2O + NADP(+) + 5-hydroxy-6-methoxy-3-methyl-2-octaprenyl-1,4-benzoquinone <-> H(+) + dioxygen + NADPH + 2-Octaprenyl-3-methyl-6-methoxy-1,4-benzoquinone in the intracellular. 2-Octaprenyl-3-methyl-6-methoxy-1,4-benzoquinone ,NADPH2:oxygen oxidoreductase (EC 1.14.13.-), encoded by VC395_0978.
- H(+) + S-adenosyl-L-homocysteine + 2-Octaprenyl-3-methyl-6-methoxy-1,4-benzoquinone <-> S-adenosyl-L-methionine + 6-methoxy-2-octaprenyl-1,4-benzoquinone in the intracellular. methyltransferase (EC 2.1.1.163, 2.1.1.201), encoded by VC395_0097.
- 2-methoxy-6-(all-trans-octaprenyl)phenol + dioxygen + NADPH <-> 6-methoxy-2-octaprenyl-1,4-benzoquinone + H2O + NADP(+) in the intracellular. R04989 (EC 1.14.13.-), encoded by VC395_2590.
- H(+) + Phylloquinone + S-adenosyl-L-homocysteine <-> S-adenosyl-L-methionine + demethylphylloquinone in the intracellular. R06859 (EC 2.1.1.163), encoded by VC395_0097.
- 1,4-dihydroxy-2-naphthoate + Phytyl diphosphate <-> diphosphate(3-) + CO(2) + demethylphylloquinone in the intracellular. R06858 (EC 2.5.1.-), encoded by VC395_2786.
- 1,4-dihydroxy-2-naphthoate + all-trans-Octaprenyl diphosphate <-> diphosphate(3-) + CO(2) + 2-Demethylmenaquinone in the intracellular. all-trans-polyprenyl diphosphate:1,4-dihydroxy-2-naphthoate polyprenyltransferase (EC 2.5.1.74), encoded by VC395_2786.
- H(+) + S-adenosyl-L-homocysteine + Menaquinone <-> S-adenosyl-L-methionine + 2-Demethylmenaquinone in the intracellular. S-adenosyl-L-methione:demethylmenaquinone methyltransferase (EC 2.1.1.163), encoded by VC395_0097.
- H(+) + diphosphate(3-) + 4-Hydroxy-3-polyprenylbenzoate <-> 4-hydroxybenzoate + all-trans-Polyprenyl diphosphate in the intracellular. Polyisopentenylpyrolinate:4-hydroxybenzoate nonaprenyltransferase (EC 2.5.1.-, 2.5.1.39), encoded by VC395_0086.
- 4-hydroxybenzoate + pyruvate <-> chorismate(2-) in the intracellular. chorismate pyruvate-lyase (4-hydroxybenzoate-forming) (EC 4.1.3.40), encoded by VC395_0085 or MetaCyc_GI4W_2464_MONOMER.
- chorismate(2-) <-> isochorismate(2-) in the intracellular. chorismate hydroxymutase (EC 5.4.4.2, 5.4.99.6), encoded by VC395_0790 or VC395_2091 or MetaCyc_GI4W_402_MONOMER or MetaCyc_GI4W_1647_MONOMER.
- 4-hydroxybenzoate + all-trans-Octaprenyl diphosphate <-> diphosphate(3-) + 4-hydroxy-3-octaprenylbenzoate in the intracellular. all-trans-octaprenyl-diphosphate:4-hydroxybenzoate 3-octaprenyltransferase (EC 2.5.1.-, 2.5.1.39), encoded by VC395_0086 or MetaCyc_GI4W_2465_MONOMER.
- H2O + 1,4-dihydroxy-2-naphthoyl-CoA(4-) <-> H(+) + CoA + 1,4-dihydroxy-2-naphthoate in the intracellular. 1,4-dihydroxy-2-naphthoyl-CoA hydrolase (EC 3.1.2.28), no gene assigned.